Peptidoglycan biosynthesis in Brucella suis VBI22
Subsystem of Path2Models BMID000000140389, a genome-scale metabolic model of Brucella suis VBI22. It holds 14 reactions and 22 genes.
The model assigns no subsystems; reactions are grouped by the KEGG pathway of their KEGG reaction, so a group may be only a fragment of its pathway. Arrows are two-way because the pipeline did not curate directions.

1. UDP-N-acetylmuramoyl-L-alanyl-D-glutamyl-meso-2,6-diaminoheptanedioate:D-alanyl-D-alanine ligase(ADP-forming) (MNXR5251_i), EC 6.3.2.10, 6.3.2.15
   H(+) + UDP-N-acetylmuramoyl-L-alanyl-D-glutamyl-6-carboxy-L-lysyl-D-alanyl-D-alanine + ADP + phosphate <=> UDP-N-acetylmuramoyl-L-alanyl-D-gamma-glutamyl-meso-2,6-diaminoheptanedioate(4-) + ATP + D-alanyl-D-alanine  (intracellular)
   Genes: BSVBI22_A1429 or MetaCyc_GJTI_1455_MONOMER

2. D-alanine:D-alanine ligase (ADP-forming) (MNXR614_i), EC 6.3.2.4
   H(+) + D-alanyl-D-alanine + ADP + phosphate <=> 2 D-alanine zwitterion + ATP  (intracellular)
   Genes: BSVBI22_A1267 or BSVBI22_A1422 or MetaCyc_GJTI_1290_MONOMER or MetaCyc_GJTI_1448_MONOMER

3. UDP-N-acetylmuramoyl-L-alanyl-D-glutamyl-L-lysine:alanyl-D-alanine ligase (ADP-forming) (MNXR56012_i), EC 6.3.2.10
   H(+) + ADP + UDP-N-acetyl-alpha-D-muramoyl-L-alanyl-gamma-D-glutamyl-L-lysyl-D-alanyl-D-alanine + phosphate <=> ATP + D-alanyl-D-alanine + UDP-N-acetylmuramoyl-L-alanyl-D-gamma-glutamyl-L-lysine(3-)  (intracellular)
   Genes: BSVBI22_A1429

4. UDP-N-acetylmuramoyl-L-alanyl-D-glutamate:(L)-meso-2,6-diaminoheptanedioate gamma-ligase (ADP-forming) (MNXR5186_i), EC 6.3.2.13
   H(+) + UDP-N-acetylmuramoyl-L-alanyl-D-gamma-glutamyl-meso-2,6-diaminoheptanedioate(4-) + ADP + phosphate <=> ATP + meso-2,6-diaminopimelic acid dizwitterion + UDP-N-acetylmuramoyl-L-alanyl-D-glutamate(4-)  (intracellular)
   Genes: BSVBI22_A1430 or MetaCyc_GJTI_1456_MONOMER

5. UDP-N-acetylmuramoyl-L-alanine:D-glutamate ligase(ADP-forming) (MNXR5205_i), EC 6.3.2.9
   H(+) + ADP + phosphate + UDP-N-acetylmuramoyl-L-alanyl-D-glutamate(4-) <=> UDP-N-acetylmuramoyl-L-alaninate(3-) + ATP + D-glutamate  (intracellular)
   Genes: BSVBI22_A1427 or MetaCyc_GJTI_1453_MONOMER

6. UDP-N-acetylmuramate:L-alanine ligase (ADP-forming) (MNXR55986_i), EC 6.3.2.8
   H(+) + UDP-N-acetylmuramoyl-L-alaninate(3-) + ADP + phosphate <=> ATP + L-alanine zwitterion + UDP-N-acetyl-alpha-D-muramate  (intracellular)
   Genes: BSVBI22_A1424 or MetaCyc_GJTI_1450_MONOMER

7. UDP-N-acetylmuramate:NADP+ oxidoreductase (MNXR56251_i), EC 1.1.1.158
   H(+) + NADH(2-) + UDP-N-acetyl-3-O-(1-carboxylatovinyl)-alpha-D-glucosamine <=> UDP-N-acetyl-alpha-D-muramate + NAD(+)  (intracellular)
   Genes: BSVBI22_A1423

8. UDP-N-acetylmuramate:NADP+ oxidoreductase (MNXR55988_i), EC 1.1.1.158
   H(+) + UDP-N-acetyl-3-O-(1-carboxylatovinyl)-alpha-D-glucosamine + NADPH <=> NADP(+) + UDP-N-acetyl-alpha-D-muramate  (intracellular)
   Genes: BSVBI22_A1423 or MetaCyc_GJTI_1449_MONOMER

9. undecaprenyl-diphosphate phosphohydrolase (MNXR56541_i), EC 3.6.1.27
   H2O + Undecaprenyl diphosphate <=> H(+) + ditrans,octacis-undecaprenyl phosphate + phosphate  (intracellular)
   Genes: BSVBI22_B1033 or MetaCyc_GJTI_3270_MONOMER

10. UDPMurAc(oyl-L-Ala-D-gamma-Glu-L-Lys-D-Ala-D-Ala):undecaprenyl-phosphate phospho-N-acetylmuramoyl-pentapeptide-transferase (MNXR59903_i), EC 2.7.8.13
   undecaprenyldiphosphonato-N-acetylmuramoyl-L-alanyl-D-gamma-glutamyl-L-lysyl-D-alanyl-D-alanine + UMP(2-) <=> UDP-N-acetyl-alpha-D-muramoyl-L-alanyl-gamma-D-glutamyl-L-lysyl-D-alanyl-D-alanine + ditrans,octacis-undecaprenyl phosphate  (intracellular)
   Genes: BSVBI22_A1428

11. UDP-N-acetylmuramoyl-L-alanyl-gamma-D-glutamyl-meso-2,6-diaminopimeloyl-D-alanyl-D-alanine:undecaprenyl-phosphate phospho-N-acetylmuramoyl-pentapeptide-transferase (MNXR36199_i), EC 2.7.8.13
   UDP-N-acetylmuramoyl-L-alanyl-D-glutamyl-6-carboxy-L-lysyl-D-alanyl-D-alanine + ditrans,octacis-undecaprenyl phosphate <=> N-acetylmuramoyl-L-alanyl-D-glutamyl-meso-2,6-diaminopimelyl-D-alanyl-D-alanine-diphosphoundecaprenol + UMP(2-)  (intracellular)
   Genes: BSVBI22_A1428 or MetaCyc_GJTI_1454_MONOMER

12. UDP-N-acetyl-D-glucosamine:undecaprenyl-diphospho-N-acetylmuramoyl-L-alanyl-gamma-D-glutamyl-meso-2,6-diaminopimeloyl-D-alanyl-D-alanine 4-beta-N-acetylglucosaminlytransferase (MNXR55985_i), EC 2.4.1.227
   H(+) + N-acetylmuramoyl-L-alanyl-D-glutamyl-meso-2,6-diaminopimelyl-D-alanyl-D-alanine-diphosphoundecaprenyl-N-acetylglucosamine + UDP <=> N-acetylmuramoyl-L-alanyl-D-glutamyl-meso-2,6-diaminopimelyl-D-alanyl-D-alanine-diphosphoundecaprenol + UDP-N-acetyl-alpha-D-glucosamine(2-)  (intracellular)
   Genes: BSVBI22_A1425 or MetaCyc_GJTI_1451_MONOMER

13. Phosphoenolpyruvate:UDP-N-acetyl-D-glucosamine 1-carboxyvinyl-transferase (MNXR55980_i), EC 2.5.1.7
   UDP-N-acetyl-alpha-D-glucosamine(2-) + phosphoenolpyruvate <=> UDP-N-acetyl-3-O-(1-carboxylatovinyl)-alpha-D-glucosamine + phosphate  (intracellular)
   Genes: BSVBI22_A0255 or MetaCyc_GJTI_258_MONOMER

14. UDP-N-acetyl-D-glucosamine:N-acetyl-alpha-D-muramyl(oyl-L-Ala-gamma-D-Glu-L-Lys-D-Ala-D-Ala)-diphosphoundecaprenol 4-beta-N-acetylglucosaminlytransferase (MNXR55984_i), EC 2.4.1.227
   H(+) + undecaprenyldiphosphonato-N-acetyl-(N-acetylglucosaminyl)muramoyl-L-alanyl-gamma-D-glutamyl-L-lysyl-D-alanyl-D-alanine + UDP <=> undecaprenyldiphosphonato-N-acetylmuramoyl-L-alanyl-D-gamma-glutamyl-L-lysyl-D-alanyl-D-alanine + UDP-N-acetyl-alpha-D-glucosamine(2-)  (intracellular)
   Genes: BSVBI22_A1425 or MetaCyc_GJTI_1451_MONOMER